One subsystem of complete metabolite info (LewisLabUCSD/celegans_reconciliation), a genome-scale metabolic model of an organism or community that the file does not name: 3 reactions and 1 gene.

1. RXN_6461_c, EC 2.1.1.49
   S-adenosyl-L-methionine [extracellular space] + Beta-alanine [extracellular space] -> H+ [mitochondrion] + S-adenosyl-L-homocysteine [cytosol] + N-methyl-beta-alanine [nucleus]
   Genes: T07C12.9
   Note: proteins: T07C12.9

2. RXN_6462_c, EC 2.1.1.-
   S-adenosyl-L-methionine [extracellular space] + N-methyl-beta-alanine [nucleus] -> H+ [mitochondrion] + S-adenosyl-L-homocysteine [cytosol] + N,N-dimethyl-beta-alanine [mitochondrion]
   Genes: T07C12.9
   Note: proteins: T07C12.9

3. RXN_6464_c, EC 2.1.1.-
   S-adenosyl-L-methionine [extracellular space] + N,N-dimethyl-beta-alanine [mitochondrion] -> H+ [mitochondrion] + S-adenosyl-L-homocysteine [cytosol] + Beta-alanine betaine [extracellular space]
   Genes: T07C12.9
   Note: proteins: T07C12.9

Subsystem: beta-alanine betaine biosynthesis